Biotin metabolism - Streptococcus suis SC84 (serotype 2)
KEGG pathway sss00780
Organism: Streptococcus suis SC84 (serotype 2) (Prokaryotes > Bacteria > Bacilli > Streptococcus)
Genes are placed on KEGG's reference pathway by orthology. The organism may not use every step.
Class: Metabolism > Metabolism of cofactors and vitamins

Pimeloyl-ACP biosynthesis, BioC-BioH pathway, malonyl-ACP => pimeloyl-ACP (module M00572, partly present)
1) Malonyl-[acyl-carrier protein] => Malonyl-[acp] methyl ester. Reaction R09543. No gene is listed for this step.
2) Malonyl-[acp] methyl ester => 3-Ketoglutaryl-[acp] methyl ester. Malonyl-[acp] methyl ester + Malonyl-[acyl-carrier protein] <=> 3-Ketoglutaryl-[acp] methyl ester + CO2 + Acyl-carrier protein (R10115, EC 2.3.1.179). Catalysed by 3-oxoacyl-[acyl-carrier-protein] synthase II: fabF (SSUSC84_1627).
3) 3-Ketoglutaryl-[acp] methyl ester => 3-Hydroxyglutaryl-[acp] methyl ester. 3-Ketoglutaryl-[acp] methyl ester + NADPH + H+ <=> 3-Hydroxyglutaryl-[acp] methyl ester + NADP+ (R10116, EC 1.1.1.100). Catalysed by 3-oxoacyl-[acyl-carrier protein] reductase: fabG (SSUSC84_1628), SSUSC84_1430.
4) 3-Hydroxyglutaryl-[acp] methyl ester => Enoylglutaryl-[acp] methyl ester. 3-Hydroxyglutaryl-[acp] methyl ester <=> Enoylglutaryl-[acp] methyl ester + H2O (R10117, EC 4.2.1.59). Catalysed by 3-hydroxyacyl-[acyl-carrier-protein] dehydratase: fabZ (SSUSC84_1625).
5) Enoylglutaryl-[acp] methyl ester => Glutaryl-[acp] methyl ester. Reaction R10118. No gene is listed for this step.
6) Glutaryl-[acp] methyl ester => 3-Ketopimeloyl-[acp] methyl ester. Glutaryl-[acp] methyl ester + Malonyl-[acyl-carrier protein] <=> 3-Ketopimeloyl-[acp] methyl ester + CO2 + Acyl-carrier protein (R10119, EC 2.3.1.179). Catalysed by 3-oxoacyl-[acyl-carrier-protein] synthase II: fabF.
7) 3-Ketopimeloyl-[acp] methyl ester => 3-Hydroxypimeloyl-[acp] methyl ester. 3-Ketopimeloyl-[acp] methyl ester + NADPH + H+ <=> 3-Hydroxypimeloyl-[acp] methyl ester + NADP+ (R10120, EC 1.1.1.100). Catalysed by 3-oxoacyl-[acyl-carrier protein] reductase: fabG, SSUSC84_1430.
8) 3-Hydroxypimeloyl-[acp] methyl ester => Enoylpimeloyl-[acp] methyl ester. 3-Hydroxypimeloyl-[acp] methyl ester <=> Enoylpimeloyl-[acp] methyl ester + H2O (R10121, EC 4.2.1.59). Catalysed by 3-hydroxyacyl-[acyl-carrier-protein] dehydratase: fabZ.
9) Enoylpimeloyl-[acp] methyl ester => Pimeloyl-[acyl-carrier protein] methyl ester. Reaction R10122. No gene is listed for this step.
10) Pimeloyl-[acyl-carrier protein] methyl ester => Pimeloyl-[acyl-carrier protein]. Reaction R09725. No gene is listed for this step.

Further reactions
* Biotin => Biotinyl-5'-AMP. ATP + Biotin <=> Diphosphate + Biotinyl-5'-AMP (R01074, EC 6.3.4.15). Catalysed by BirA family transcriptional regulator, biotin operon repressor / biotin---[acetyl-CoA-carboxylase] ligase: birA (SSUSC84_1468).
* Biotinyl-5'-AMP => Holo-[carboxylase]. Biotinyl-5'-AMP + Apo-[carboxylase] <=> AMP + Holo-[carboxylase] (R05145, EC 6.3.4.15). Catalysed by BirA family transcriptional regulator, biotin operon repressor / biotin---[acetyl-CoA-carboxylase] ligase: birA.
